Lactobacillus paracasei strain DmW_181 (Tjmoutinho/Lactobacillus), a genome-scale metabolic model of Lacticaseibacillus paracasei: subsystems with one or two reactions
The model file names no subsystems; reactions are grouped by the subsystem or pathway that their identifiers have in BiGG, VMH, KEGG or MetaCyc, so a group may be only a fragment of its pathway.

1. Isochorismate pyruvate-hydrolase, EC 3.3.2.1
   H2O + Isochorismate => Pyruvate + 2,3-Dihydroxy-2,3-dihydrobenzoate  (cytosol)
   Genes: 1597__SBML_DOTpSBML_DOT__peg_._1600
Subsystem: Biosynthesis of siderophore group nonribosomal peptides

1. trans-2-Methyl-5-isopropylhexa-2,5-dienal dehydrogenase, EC 1.2.1.-
   H2O + NAD + trans-2-Methyl-5-isopropylhexa-2,5-dienal <=> NADH + 2 H+ + trans-2-Methyl-5-isopropylhexa-2,5-dienoic acid  (cytosol)
   Genes: 1597__SBML_DOTpSBML_DOT__peg_._1479
2. cis-2-Methyl-5-isopropylhexa-2,5-dienal dehydrogenase, EC 1.2.1.-
   H2O + NAD + cis-2-Methyl-5-isopropylhexa-2,5-dienal <=> NADH + 2 H+ + cis-2-Methyl-5-isopropylhexa-2,5-dienoic acid  (cytosol)
   Genes: 1597__SBML_DOTpSBML_DOT__peg_._1479
Subsystem: Limonene and pinene degradation

1. S-ribosylhomocysteine lyase, EC 4.4.1.21
   S-Ribosylhomocysteine => Homocysteine + 4-5-dihydroxy-2-3-pentanedione  (cytosol)
   Genes: 1597__SBML_DOTpSBML_DOT__peg_._1820
Subsystem: S-adenosyl-L-methionine cycle I

1. Guanosine aminohydrolase, EC 3.5.4.15
   H2O + H+ + Guanosine <=> NH3 + Xanthosine  (cytosol)
   Genes: 1597__SBML_DOTpSBML_DOT__peg_._1064
Subsystem: superpathway of purines degradation in plants

1. sn-glycerol 3-phosphate:ubiquinone-8 oxidoreductase, EC 1.1.5.3, 1.1.99.5
   Glycerol-3-phosphate + Ubiquinone-8 => Glycerone-phosphate + Ubiquinol-8  (cytosol)
   Genes: 1597__SBML_DOTpSBML_DOT__peg_._2487
2. anaerobic glycerol-3-phosphate dehydrogenase, EC 1.1.5.3, 1.1.99.5
   Glycerol-3-phosphate + 2-Demethylmenaquinone 8 => Glycerone-phosphate + 2-Demethylmenaquinol 8  (cytosol)
   Genes: 1597__SBML_DOTpSBML_DOT__peg_._2487
Subsystem: glycerol-3-phosphate to cytochrome bo oxidase electron transfer

1. D-arabinose-5-phosphate aldose-ketose-isomerase, EC 5.3.1.13
   D-Arabinose5-phosphate <=> D-Ribulose5-phosphate  (cytosol)
   Genes: 1597__SBML_DOTpSBML_DOT__peg_._2101
Subsystem: superpathway of (Kdo)2-lipid A biosynthesis

1. diphosphate phosphohydrolase, EC 3.6.1.1
   H2O + PPi => 2 Phosphate + H+  (cytosol)
   Genes: 1597__SBML_DOTpSBML_DOT__peg_._1046 or 1597__SBML_DOTpSBML_DOT__peg_._1161
Subsystem: (aminomethyl)phosphonate degradation

1. CTP:ethanolamine-phosphate cytidylyltransferase, EC 2.7.7.14
   CTP + Ciliatine <=> PPi + H+ + CMPciliatine  (cytosol)
   Genes: 1597__SBML_DOTpSBML_DOT__peg_._1329
Subsystem: Phosphonate and phosphinate metabolism

1. 2-deoxy-D-gluconate 3-dehydrogenase, EC 1.1.1.125
   NAD + 2-Deoxy-D-gluconate <=> NADH + H+ + 3-Dehydro-2-deoxy-D-gluconate  (cytosol)
   Genes: 1597__SBML_DOTpSBML_DOT__peg_._2102
Subsystem: 2-deoxy-D-glucose 6-phosphate degradation

1. N-(D-1-carboxyethyl)-beta-alanine:NAD+ oxidoreductase (beta-alanine-forming), EC 1.5.1.26
   H2O + NAD + beta-Alanopine <=> NADH + Pyruvate + H+ + beta-Alanine  (cytosol)
   Genes: 1597__SBML_DOTpSBML_DOT__peg_._1017
Subsystem: pyruvate fermentation to opines

1. acetaldehyde:NAD+ oxidoreductase (CoA-acetylating), EC 1.2.1.10
   NAD + CoA + Acetaldehyde <=> NADH + Acetyl-CoA + H+  (cytosol)
   Genes: 1597__SBML_DOTpSBML_DOT__peg_._1732
2. L-Phenylalanine:2-oxoglutarate aminotransferase, EC 2.6.1.1, 2.6.1.5, 2.6.1.57
   2-Oxoglutarate + L-Phenylalanine <=> L-Glutamate + Phenylpyruvate  (cytosol)
   Genes: (1597__SBML_DOTpSBML_DOT__peg_._2278 or 1597__SBML_DOTpSBML_DOT__peg_._2648) or (1597__SBML_DOTpSBML_DOT__peg_._1062 or 1597__SBML_DOTpSBML_DOT__peg_._1072)
Subsystem: Phenylalanine metabolism

1. Acetyl-CoA:acetyl-CoA C-acetyltransferase, EC 2.3.1.9
   2 Acetyl-CoA <=> CoA + Acetoacetyl-CoA  (cytosol)
   Genes: 1597__SBML_DOTpSBML_DOT__peg_._2446 or 1597__SBML_DOTpSBML_DOT__peg_._2446
2. primary_alcohol:NAD+ oxidoreductase, EC 1.1.1.1, 1.1.1.71
   NAD + 1-Alcohol <=> NADH + H+ + RCHO  (cytosol)
   Genes: 1597__SBML_DOTpSBML_DOT__peg_._1732 or 1597__SBML_DOTpSBML_DOT__peg_._2213 or 1597__SBML_DOTpSBML_DOT__peg_._3247
Subsystem: Fatty Acid Degradation

1. rxn07312, EC 2.1.1.41
   S-Adenosyl-L-methionine + Cycloartenol <=> S-Adenosyl-homocysteine + H+ + 24-Methylenecycloartanol  (cytosol)
   Genes: 1597__SBML_DOTpSBML_DOT__peg_._1016
2. S-Adenosyl-L-methionine:zymosterol C-methyltransferase, EC 2.1.1.41
   S-Adenosyl-L-methionine + Zymosterol <=> S-Adenosyl-homocysteine + H+ + Fecosterol  (cytosol)
   Genes: 1597__SBML_DOTpSBML_DOT__peg_._1016
Subsystem: Steroid biosynthesis

1. sucrose:sucrose 1'-beta-D-fructosyltransferase, EC 2.4.1.99
   2 Sucrose <=> D-Glucose + 1F-beta-D-Fructosylsucrose  (cytosol)
   Genes: 1597__SBML_DOTpSBML_DOT__peg_._1934 or 1597__SBML_DOTpSBML_DOT__peg_._2465
Subsystem: fructan biosynthesis

1. glycerol transport in/out via diffusion reversible
   Glycerol [cytosol] <=> Glycerol [extracellular]
   Genes: 1597__SBML_DOTpSBML_DOT__peg_._1703 or 1597__SBML_DOTpSBML_DOT__peg_._2486
Subsystem: glycerol degradation I

1. ATP:3'-dephospho-CoA 5-triphosphoribosyltransferase, EC 2.4.2.52, 2.7.8.25
   ATP + Dephospho-CoA <=> Adenine + 2'-(5''-triphosphoribosyl)-3'-dephospho-CoA  (cytosol)
   Genes: 1597__SBML_DOTpSBML_DOT__peg_._3294
Subsystem: citrate lyase activation

1. rxn03762, EC 2.5.1.66
   L-Arginine + Glyceraldehyde3-phosphate <=> Phosphate + H+ + L-N2-(2-Carboxyethyl)arginine  (cytosol)
   Genes: 1597__SBML_DOTpSBML_DOT__peg_._590
Subsystem: Clavulanic acid biosynthesis

1. acetyl-CoA:acetoacetyl-CoA C-acetyltransferase (thioester-hydrolysing, carboxymethyl-forming), EC 2.3.3.10, 4.1.3.5
   H2O + Acetyl-CoA + Acetoacetyl-CoA => CoA + H+ + HMG-CoA  (cytosol)
   Genes: 1597__SBML_DOTpSBML_DOT__peg_._2444
Subsystem: Synthesis and degradation of ketone bodies

1. Glutathione: 15-HPETE oxidoreductase, EC 1.11.1.9
   2 GSH + 15(S)-HPETE <=> H2O + Oxidized glutathione + 15(S)-HETE  (cytosol)
   Genes: 1597__SBML_DOTpSBML_DOT__peg_._260
2. Glutathione: 5-HPETE oxidoreductase, EC 1.11.1.9
   2 GSH + 5(S)-HPETE <=> H2O + Oxidized glutathione + 5-HETE  (cytosol)
   Genes: 1597__SBML_DOTpSBML_DOT__peg_._260
Subsystem: Arachidonic acid metabolism

1. rxn07261, EC 2.7.8.1
   CMP + 2 H+ + Plasmenylethanolamine <=> CDPethanolamine + 1-Alkenyl-2-acylglycerol  (cytosol)
   Genes: 1597__SBML_DOTpSBML_DOT__peg_._905
2. CDPethanolamine:1-alkyl-2-acylglycerol ethanolaminephosphotransferase, EC 2.7.8.1
   CDPethanolamine + 1-Alkyl-2-acylglycerol <=> CMP + 2 H+ + 1-Alkyl-2-acylglycerophosphoethanolamine  (cytosol)
   Genes: 1597__SBML_DOTpSBML_DOT__peg_._905
Subsystem: Ether lipid metabolism

1. ATP:lipoate adenylyltransferase, EC 2.7.7.63
   ATP + Lipoate <=> PPi + Lipoyl-AMP  (cytosol)
   Genes: 1597__SBML_DOTpSBML_DOT__peg_._1111
Subsystem: Lipoic acid metabolism

1. UDP galactose:undecaprenyl-phosphate galactose phosphotransferase, EC 2.7.8.6
   UDP-galactose + Undecaprenylphosphate <=> UMP + alpha-D-Galactosyl-diphosphoundecaprenol  (cytosol)
   Genes: 1597__SBML_DOTpSBML_DOT__peg_._2688
Subsystem: succinoglycan biosynthesis

1. selenophosphate:L-seryl-tRNASec selenium transferase, EC 2.9.1.1
   H+ + Selenophosphate + L-Seryl-tRNA(Sec) <=> Phosphate + L-Selenocysteinyl-tRNA(Sec)  (cytosol)
   Genes: 1597__SBML_DOTpSBML_DOT__peg_._1335 or 1597__SBML_DOTpSBML_DOT__peg_._2783
Subsystem: Selenocompound metabolism

1. Superoxide:superoxide oxidoreductase, EC 1.15.1.1
   2 H+ + 2 O2- => O2 + H2O2  (cytosol)
   Genes: 1597__SBML_DOTpSBML_DOT__peg_._3535
Subsystem: superoxide radicals degradation

1. L-ascorbate 6-phosphate lactonase, EC 3.1.1.-
   H2O + L-Ascorbate 6-phosphate => 3-keto-L-gulonate-6-phosphate  (cytosol)
   Genes: 1597__SBML_DOTpSBML_DOT__peg_._1620
2. rxn07493, EC 2.7.7.-, 2.7.7.69
   Phosphate + H+ + GDP-L-galactose <=> GDP + L-Galactose 1-phosphate  (cytosol)
   Genes: 1597__SBML_DOTpSBML_DOT__peg_._1013
Subsystem: Ascorbate and aldarate metabolism

1. rxn03921, EC 1.2.1.-
   H2O + NAD + 1-Hydroxy-2-naphthaldehyde <=> NADH + 2 H+ + 1-Hydroxy-2-naphthoate  (cytosol)
   Genes: 1597__SBML_DOTpSBML_DOT__peg_._1479
2. 2-formylbenzoate:NAD+ oxidoreductase, EC 1.2.1.78
   H2O + NAD + o-Formylbenzoic acid <=> NADH + 2 H+ + Phthalate  (cytosol)
   Genes: 1597__SBML_DOTpSBML_DOT__peg_._1479
Subsystem: Polycyclic aromatic hydrocarbon degradation

1. 6-Amino-2-oxohexanoate cyclation
   2-Oxo-6-aminocaproate => H2O + H+ + delta1-Piperideine-2-carboxylate  (cytosol)
2. N2-(D-1-carboxylethyl)-L-lysine:NADP+ oxidoreductase (L-lysine-forming), EC 1.5.1.16
   H2O + NADP + Lysopine <=> NADPH + Pyruvate + L-Lysine + H+  (cytosol)
   Genes: 1597__SBML_DOTpSBML_DOT__peg_._2469
Subsystem: Lysine degradation

1. S-Adenosyl-L-methionine:5,7,4'-trihydroxyflavone 4'-O-methyltransferase, EC 2.1.1.75
   S-Adenosyl-L-methionine + Apigenin <=> S-Adenosyl-homocysteine + H+ + Acacetin  (cytosol)
   Genes: 1597__SBML_DOTpSBML_DOT__peg_._2892
Subsystem: Flavone and flavonol biosynthesis

1. Farnesyl diphosphate:Isopentenyl diphosphate farnesyl cistransferase, EC 2.5.1.-
   Isopentenyldiphosphate + Farnesyldiphosphate => PPi + H+ + trans,trans,cis-Geranylgeranyl diphosphate  (cytosol)
   Genes: 1597__SBML_DOTpSBML_DOT__peg_._1220
Subsystem: rubber biosynthesis

1. nitrite:NADP+ oxidoreductase, EC 1.7.1.2, 1.7.1.3
   H2O + NADP + Nitrite <=> NADPH + H+ + Nitrate  (cytosol)
   Genes: 1597__SBML_DOTpSBML_DOT__peg_._278
Subsystem: Nitrogen metabolism

1. dimethylallyl-diphosphate:leachianone-G 2''-dimethylallyltransferase, EC 2.5.1.71
   DMAPP + Leachianone G <=> PPi + H+ + Sophoraflavanone G  (cytosol)
   Genes: 1597__SBML_DOTpSBML_DOT__peg_._1296
Subsystem: sophoraflavanone G biosynthesis

1. Phosphoenolpyruvate:glycerone phosphotransferase, EC 2.7.1.121
   Phosphoenolpyruvate + Glycerone <=> Pyruvate + Glycerone-phosphate  (cytosol)
   Genes: 1597__SBML_DOTpSBML_DOT__peg_._467 or 1597__SBML_DOTpSBML_DOT__peg_._467 or 1597__SBML_DOTpSBML_DOT__peg_._466 or 1597__SBML_DOTpSBML_DOT__peg_._465
Subsystem: glycerol degradation V

1. rxn11040, EC 1.1.1.343, 1.1.1.44
   NAD + 6-Phospho-D-gluconate <=> NADH + CO2 + D-Ribulose5-phosphate  (cytosol)
   Genes: 1597__SBML_DOTpSBML_DOT__peg_._1322 or 1597__SBML_DOTpSBML_DOT__peg_._1614 or 1597__SBML_DOTpSBML_DOT__peg_._2612
Subsystem: heterolactic fermentation

1. F(1)-ATPase, EC 3.6.3.14, 7.1.2.2
   ADP [cytosol] + Phosphate [cytosol] + 4 H+ [extracellular] <=> H2O [cytosol] + ATP [cytosol] + 3 H+ [cytosol]
   Genes: 1597__SBML_DOTpSBML_DOT__peg_._3299 and 1597__SBML_DOTpSBML_DOT__peg_._3300 and 1597__SBML_DOTpSBML_DOT__peg_._3301 and 1597__SBML_DOTpSBML_DOT__peg_._3303 and 1597__SBML_DOTpSBML_DOT__peg_._3304
Subsystem: ATP biosynthesis

1. alanine racemase, EC 5.1.1.1
   L-Alanine <=> D-Alanine  (cytosol)
   Genes: 1597__SBML_DOTpSBML_DOT__peg_._602 or 1597__SBML_DOTpSBML_DOT__peg_._2597
2. D-AlanineD-Alanine ligase (ADP-forming), EC 6.3.2.4
   ATP + 2 D-Alanine => ADP + Phosphate + H+ + Ala-Ala  (cytosol)
Subsystem: D-Alanine metabolism

1. CTP:3-deoxy-D-manno-octulosonate cytidylyltransferase, EC 2.7.7.38
   CTP + KDO => PPi + H+ + CMP-KDO  (cytosol)
   Genes: 1597__SBML_DOTpSBML_DOT__peg_._1219
Subsystem: Lipopolysaccharide biosynthesis

1. D-lactate dehydrogenase, EC 1.1.-.-, 1.1.2.4, 1.1.5.-
   D-Lactate + Ubiquinone-8 => Pyruvate + Ubiquinol-8  (cytosol)
   Genes: 1597__SBML_DOTpSBML_DOT__peg_._1435 or 1597__SBML_DOTpSBML_DOT__peg_._2279
Subsystem: superpathway of methylglyoxal degradation

1. 2'-hydroxybiphenyl-2-sulfinate sulfohydrolase, EC 3.13.1.3
   H2O + 2'-Hydroxybiphenyl-2-sulfinate <=> Sulfite + 2-Biphenylol  (cytosol)
   Genes: 1597__SBML_DOTpSBML_DOT__peg_._2086 or 1597__SBML_DOTpSBML_DOT__peg_._2789
Subsystem: dibenzothiophene desulfurization

1. 3-Ketolactose galactohydrolase, EC 3.2.1.23
   H2O + 3-Ketolactose <=> beta-D-Glucose + 3-Keto-beta-D-galactose  (cytosol)
   Genes: 1597__SBML_DOTpSBML_DOT__peg_._2351
Subsystem: lactose degradation II

1. violaxanthin-neoxanthin isomerase (epoxide-opening), EC 5.3.99.9
   Violaxanthin <=> Neoxanthin  (cytosol)
   Genes: 1597__SBML_DOTpSBML_DOT__peg_._2863 or 1597__SBML_DOTpSBML_DOT__peg_._3056
2. violaxanthin-neoxanthin isomerase (epoxide-opening), EC 5.3.99.9
   9'-cis-Neoxanthin <=> 9-cis-Violaxanthin  (cytosol)
   Genes: 1597__SBML_DOTpSBML_DOT__peg_._2863 or 1597__SBML_DOTpSBML_DOT__peg_._3056
Subsystem: Carotenoid biosynthesis

1. (Z)-phenylacetaldehyde-oxime hydro-lyase, EC 4.99.1.7
   (Z)-Phenylacetaldehyde oxime <=> H2O + Benzyl cyanide  (cytosol)
   Genes: 1597__SBML_DOTpSBML_DOT__peg_._602
Subsystem: Cyanoamino acid metabolism

1. geranylgeranyl-diphosphate:isopentenyl-diphosphate transtransferase, EC 2.5.1.81
   Isopentenyldiphosphate + Geranylgeranyl diphosphate => PPi + H+ + pendp  (cytosol)
   Genes: (1597__SBML_DOTpSBML_DOT__peg_._2266 or 1597__SBML_DOTpSBML_DOT__peg_._3209) or 1597__SBML_DOTpSBML_DOT__peg_._3208
Subsystem: ophiobolin F biosynthesis

1. Trichloroethanol:NAD+ oxidoreductase, EC 1.1.1.1
   NADH + H+ + Chloral hydrate <=> H2O + NAD + Trichloroethanol  (cytosol)
   Genes: 1597__SBML_DOTpSBML_DOT__peg_._1732 or 1597__SBML_DOTpSBML_DOT__peg_._2213 or 1597__SBML_DOTpSBML_DOT__peg_._3247
Subsystem: Metabolism of xenobiotics by cytochrome P450

1. CMP-N-acetylneuraminate:alpha-N-acetylneuraminyl-2,3-beta-D-galactoside alpha-2,8-N-acetylneuraminyltransferase, EC 2.4.99.8
   CMP-N-acetylneuraminate + GM3 <=> CMP + H+ + GD3  (cytosol)
   Genes: 1597__SBML_DOTpSBML_DOT__peg_._1276
2. D-Galactosyl-N-acetyl-D-galactosaminyl-(N-acetylneuraminyl)-D- galactosyl-D-glucosylceramide galactohydrolase, EC 3.2.1.23
   H2O + GM1 <=> Galactose + GM2  (cytosol)
   Genes: 1597__SBML_DOTpSBML_DOT__peg_._2351
Subsystem: Glycosphingolipid biosynthesis - ganglio series

1. 4-Carboxymuconolactone carboxy-lyase, EC 4.1.1.44
   H+ + 4-Carboxymuconolactone => CO2 + 3-oxoadipate-enol-lactone  (cytosol)
   Genes: 1597__SBML_DOTpSBML_DOT__peg_._3354 or 1597__SBML_DOTpSBML_DOT__peg_._3355
2. 4-hydroxybenzoate,NADH:oxygen oxidoreductase (1-hydroxylating, decarboxylating), EC 1.14.13.64
   H2O + NAD + CO2 + Quinol => NADH + O2 + 2 H+ + 4-Hydroxybenzoate  (cytosol)
Subsystem: Benzoate degradation

1. acyl-coenzyme A ligase, EC 6.2.1.3
   ATP + CoA + ocdca => PPi + AMP + H+ + strcoa  (cytosol)
   Genes: 1597__SBML_DOTpSBML_DOT__peg_._109
2. acyl-coenzyme A ligase, EC 6.2.1.3
   ATP + CoA + Myristic acid => PPi + AMP + H+ + Myristoyl-CoA  (cytosol)
   Genes: 1597__SBML_DOTpSBML_DOT__peg_._109
Subsystem: long-chain fatty acid activation

1. rxn02604, EC 3.2.1.119
   Mandelonitrile + Vicianose <=> H2O + (R)-Vicianin  (cytosol)
   Genes: 1597__SBML_DOTpSBML_DOT__peg_._2113 or 1597__SBML_DOTpSBML_DOT__peg_._391
Subsystem: vicianin bioactivation

1. rxn04658, EC 1.2.1.-
   NADPH + H+ + N2-Acetyl-L-aminoadipyl-delta-phosphate => NADP + Phosphate + N2-Acetyl-L-aminoadipate semialdehyde  (cytosol)
   Genes: 1597__SBML_DOTpSBML_DOT__peg_._1479
Subsystem: L-lysine biosynthesis V

1. 2-Oxoglutarate dehydrogenase complex, EC 1.2.1.M9, 1.2.4.2, 1.8.1.4
   NAD + CoA + 2-Oxoglutarate <=> NADH + CO2 + Succinyl-CoA  (cytosol)
   Genes: 1597__SBML_DOTpSBML_DOT__peg_._454
Subsystem: superpathway of cytosolic glycolysis (plants), pyruvate dehydrogenase and TCA cycle

1. 5-fluorouridine monophosphate:diphosphate phospho-alpha-D-ribosyl-transferase, EC 2.4.2.10
   PRPP + 5-FU <=> PPi + 5-Fluorouridine monophosphate  (cytosol)
   Genes: 1597__SBML_DOTpSBML_DOT__peg_._2409
2. 5'-deoxy-5-fluorocytidine aminohydrolase, EC 3.5.4.5
   H2O + H+ + 5'-Deoxy-5-fluorocytidine <=> NH3 + Doxifluridine  (cytosol)
   Genes: 1597__SBML_DOTpSBML_DOT__peg_._1279
Subsystem: Drug metabolism - other enzymes

1. methyloxaloacetate carboxy-lyase (2-oxobutanoate-forming), EC 4.1.1.3
   CO2 + 2-Oxobutyrate <=> H+ + Methyloxaloacetate  (cytosol)
   Genes: 1597__SBML_DOTpSBML_DOT__peg_._1131
2. (3S)-citramalyl-CoA hydro-lyase (itaconyl-CoA-forming), EC 4.2.1.56
   L-Citramalyl-CoA <=> H2O + Itaconyl-CoA  (cytosol)
   Genes: 1597__SBML_DOTpSBML_DOT__peg_._2063
Subsystem: C5-Branched dibasic acid metabolism

1. 4-Hydroxyphenylpyruvate:oxygen oxidoreductase (decarboxylating), EC 1.2.3.13
   O2 + 2 p-hydroxyphenylpyruvate <=> 2 CO2 + 2 4-Hydroxyphenylacetate  (cytosol)
   Genes: 1597__SBML_DOTpSBML_DOT__peg_._2293 or 1597__SBML_DOTpSBML_DOT__peg_._2442
2. 3,4-Dihydroxyphenylethyleneglycol:NAD+ oxidoreductase, EC 1.1.1.1
   NAD + 3,4-Dihydroxyphenylethyleneglycol <=> NADH + H+ + 3,4-Dihydroxymandelaldehyde  (cytosol)
   Genes: 1597__SBML_DOTpSBML_DOT__peg_._1732 or 1597__SBML_DOTpSBML_DOT__peg_._2213 or 1597__SBML_DOTpSBML_DOT__peg_._3247
Subsystem: Tyrosine metabolism

1. ATP:Sedoheptulose 7-phosphate 1-phosphotransferase, EC 2.7.1.11
   ATP + Sedoheptulose7-phosphate <=> ADP + H+ + Sedoheptulose 1,7-bisphosphate  (cytosol)
   Genes: 1597__SBML_DOTpSBML_DOT__peg_._993 or 1597__SBML_DOTpSBML_DOT__peg_._3343
Subsystem: sedoheptulose bisphosphate bypass

1. dTDP-4-amino-4,6-dideoxy-D-glucose ammonia-lyase(dTDP-3-oxo-4,6-dideoxy-D-glucose-forming), EC 4.3.1.-
   dTDP-4-amino-4,6-dideoxy-D-glucose <=> NH3 + dTDP-3-oxo-4,6-dideoxy-D-glucose  (cytosol)
   Genes: 1597__SBML_DOTpSBML_DOT__peg_._729
Subsystem: Polyketide sugar unit biosynthesis

1. D-glucose-6-phosphate:NADP+ 1-oxidoreductase, EC 1.1.1.363, 1.1.1.49
   NADP + D-glucose-6-phosphate <=> NADPH + H+ + 6-phospho-D-glucono-1-5-lactone  (cytosol)
   Genes: 1597__SBML_DOTpSBML_DOT__peg_._1730
Subsystem: pentose phosphate pathway (oxidative branch) I

1. S-adenosyl-L-methionine:S-adenosyl-L-methionine 3-amino-3-carboxypropyltransferase, EC 2.5.1.43
   3 S-Adenosyl-L-methionine <=> 4 H+ + 3 5-Methylthioadenosine + Nicotianamine  (cytosol)
   Genes: 1597__SBML_DOTpSBML_DOT__peg_._410
Subsystem: 2'-deoxymugineic acid phytosiderophore biosynthesis

1. D-Arabinonate hydro-lyase, EC 4.2.1.5
   D-Arabinonate <=> H2O + 2-Dehydro-3-deoxy-D-xylonate  (cytosol)
   Genes: 1597__SBML_DOTpSBML_DOT__peg_._470
Subsystem: superpathway of pentose and pentitol degradation

1. UDP-N-acetyl-D-glucosamine:undecaprenyl-phosphate N-acetyl-D-glucosamine phosphotransferase, EC 2.7.8.33
   UDP-N-acetylglucosamine + Undecaprenylphosphate => UMP + Undecaprenyl diphospho N-acetyl-glucosamine  (cytosol)
Subsystem: enterobacterial common antigen biosynthesis

1. 1,4-dihydroxy-2-naphthoate octaprenyltransferase, EC 2.5.1.74
   1-4-Dihydroxy-2-naphthoate + Farnesylfarnesylgeraniol => CO2 + PPi + 2-Demethylmenaquinol 8  (cytosol)
2. S-adenosylmethione:2-demthylmenaquinole methyltransferase (menaquinone 8), EC 2.1.1.163
   S-Adenosyl-L-methionine + 2-Demethylmenaquinol 8 => S-Adenosyl-homocysteine + H+ + Menaquinol 8  (cytosol)
Subsystem: superpathway of chorismate metabolism

1. UDP-N-acetyl-D-mannosamine:N-acetyl-beta-D-glucosaminyldiphosphoundecaprenol beta-1,4-N-acetylmannosaminyltransferase, EC 2.4.1.187
   UDP-N-acetyl-D-mannosamine + Undecaprenyl diphospho N-acetyl-glucosamine => UDP + N-Acetyl-beta-D-mannosaminyl-1,4-N-acetyl-D- glucosaminyldiphosphoundecaprenol  (cytosol)
Subsystem: poly(ribitol phosphate) wall teichoic acid biosynthesis I (B. subtilis)